Cardiolipin Biosynthesis CL(20:3(11Z,14Z,17Z)/16:0/18:2(9Z,12Z)/20:2(11Z,14Z)) (SMP0233348)

Organism: Homo sapiens
Category: Metabolite Pathway / Metabolic

Reactions among these elements:
1. Dihydroxyacetone phosphate + NADH => Glycerol 3-phosphate + NAD; catalyst: Glycerol-3-phosphate dehydrogenase [NAD(+)], cytoplasmic (GPD1)

Proteins:
Glycerol-3-phosphate dehydrogenase [NAD(+)], cytoplasmic (GPD1, P21695); 1-Acyl-sn-glycerol-3-phosphate acyltransferase epsilon (AGPAT5, Q9NUQ2); Phosphatidate cytidylyltransferase 2 (CDS2, O95674); CDP-diacylglycerol--glycerol-3-phosphate 3-phosphatidyltransferase, mitochondrial (PGS1, Q32NB8); Phosphatidylglycerophosphatase and protein-tyrosine phosphatase 1 (PTPMT1, Q8WUK0); Cardiolipin synthase (CRLS1, Q9UJA2); Glycerol-3-phosphate acyltransferase

Genes in the diagram:
GPAM

Metabolites:
Coenzyme A; Cytidine monophosphate; Cytidine triphosphate; Dihydroxyacetone phosphate; Eicosatrienoyl-CoA; Glycerol 3-phosphate; Hydrogen Ion; NAD; NADH; PG(16:0/16:0); Phosphate; Pyrophosphate; Water

Summary:
Cardiolipin (CL) is an important component of the inner mitochondrial membrane where it constitutes about 20% of the total lipid composition. It is essential for the optimal function of numerous enzymes that are involved in mitochondrial energy metabolism (Wikipedia). Cardiolipin biosynthesis occurs mainly in the mitochondria, but there also exists an alternative synthesis route for CDP-diacylglycerol that takes place in the endoplasmic reticulum. This second route may supplement this pathway. All membrane-localized enzymes are coloured dark green in the image. First, dihydroxyacetone phosphate (or glycerone phosphate) from glycolysis is used by the cytosolic enzyme glycerol-3-phosphate dehydrogenase [NAD(+)] to synthesize sn-glycerol 3-phosphate. Second, the mitochondrial outer membrane enzyme glycerol-3-phosphate acyltransferase esterifies an acyl-group to the sn-1 position of sn-glycerol 3-phosphate to form 1-acyl-sn-glycerol 3-phosphate (lysophosphatidic acid or LPA). Third, the enzyme 1-acyl-sn-glycerol-3-phosphate acyltransferase converts LPA into phosphatidic acid (PA or 1,2-diacyl-sn-glycerol 3-phosphate) by esterifying an acyl-group to the sn-2 position of the glycerol backbone. PA is then transferred to the inner mitochondrial membrane to continue cardiolipin synthesis. Fourth, magnesium-dependent phosphatidate cytidylyltransferase catalyzes the conversion of PA into CDP-diacylglycerol. Fifth, CDP-diacylglycerol--glycerol-3-phosphate 3-phosphatidyltransferase synthesizes phosphatidylglycerophosphate (PGP). Sixth, phosphatidylglycerophosphatase and protein-tyrosine phosphatase dephosphorylates PGP to form phosphatidylglycerol (PG). Last, cardiolipin synthase catalyzes the synthesis of cardiolipin by transferring a phosphatidyl group from a second CDP-diacylglycerol to PG. It requires a divalent metal cation cofactor.

References:
PMID 16678169, PMID 21173190, PMID 22409430, PMID 16460752, PMID 24549054, PMID 7772607, PMID 14702039, PMID 17974005